Pyrimidine synthesis in Salmonella enterica subsp enterica serovar Enteritidis str 18569
Subsystem of AGORA2 Salmonella enterica subsp enterica serovar Enteritidis str 18569, a genome-scale metabolic model of Salmonella enterica subsp enterica serovar Enteritidis str 18569, version 2.01. It holds 23 reactions and 22 genes.

reaction | equation | compartment | EC | gene rule | PMID
Carbamoyl-Phosphate Synthase (Glutamine-Hydrolysing) | 2 ATP + L-glutamine + H2O + Bicarbonate => 2 ADP + Carbamoyl phosphate + L-glutamate + 2 H+ + phosphate | cytosol | 6.3.5.5 | 696867.3.659_4.peg or 696867.3.660_1.peg | -
aspartate carbamoyltransferase | L-aspartate + Carbamoyl phosphate => N-Carbamoyl-L-aspartate + H+ + phosphate | cytosol | 2.1.3.2 | 696867.3.2421_5.peg | -
Dihydroorotase | (S)-dihydroorotate + H2O <=> N-Carbamoyl-L-aspartate + H+ | cytosol | 3.5.2.3 | 696867.3.3958_6.peg | -
CTP Synthase (Glutamine) | ATP + L-glutamine + H2O + UTP => ADP + CTP + L-glutamate + 2 H+ + phosphate | cytosol | 6.3.4.2 | 696867.3.3858_19.peg | -
dihydoorotic acid dehydrogenase (quinone8) | (S)-dihydroorotate + Ubiquinone-8 => Orotate + Ubiquinol-8 | cytosol | 1.3.5.2 | 696867.3.3066_12.peg | -
Orotidine-5-phosphate pyrophosphate phosphoribosyltransferase | Orotate + 5-Phospho-alpha-D-ribose 1-diphosphate => Orotidine 5-phosphate + Diphosphate | cytosol | 2.4.2.10 | 696867.3.288_13.peg | -
Orotidine-5-Phosphate Decarboxylase | H+ + Orotidine 5-phosphate => CO2 + UMP | cytosol | 4.1.1.23 | 696867.3.1653_14.peg | -
dihydroorotic acid (menaquinone-8) | (S)-dihydroorotate + Menaquinone 8 => Menaquinol 8 + Orotate | cytosol | 1.3.5.2 | 696867.3.3066_12.peg | -
Uridine Kinase (ATP:Uridine) | ATP + Uridine => ADP + H+ + UMP | cytosol | 2.7.1.213, 2.7.1.48 | SEE18569_RS07965 or WP_000132082.1 or (WP_000806786.1 or SEE18569_RS04305) | -
cytidine kinase (dCTP:Cytidine) | Cytidine + dCTP => CMP + dCDP + H+ | cytosol | 2.7.1.48 | SEE18569_RS07965 or (WP_000806786.1 or SEE18569_RS04305) | -
cytidine kinase (dUTP:Cytidine) | Cytidine + dUTP => CMP + dUDP + H+ | cytosol | 2.7.1.48 | SEE18569_RS07965 or (SEE18569_RS04305 or WP_000806786.1) | -
cytidine kinase (dATP:Cytidine) | Cytidine + dATP => CMP + dADP + H+ | cytosol | 2.7.1.48 | SEE18569_RS07965 or (SEE18569_RS04305 or WP_000806786.1) | -
cytidine kinase (dGTP:Cytidine) | Cytidine + dGTP => CMP + dGDP + H+ | cytosol | 2.7.1.48 | SEE18569_RS07965 or (SEE18569_RS04305 or WP_000806786.1) | -
cytidine kinase (dTTP:Cytidine) | Cytidine + dTTP => CMP + dTDP + H+ | cytosol | 2.7.1.48 | SEE18569_RS07965 or (WP_000806786.1 or SEE18569_RS04305) | -
uridine kinase (GTP:Uridine) | GTP + Uridine => GDP + H+ + UMP | cytosol | 2.7.1.48 | SEE18569_RS07965 or WP_000132082.1 or (SEE18569_RS04305 or WP_000806786.1) | -
uridine kinase (ITP:Uridine) | ITP(3-) + Uridine => H+ + IDP(3-) + UMP | cytosol | 2.7.1.48 | SEE18569_RS07965 or WP_000132082.1 or (SEE18569_RS04305 or WP_000806786.1) | -
uridine kinase (UTP:Uridine) | Uridine + UTP => H+ + UDP + UMP | cytosol | 2.7.1.48 | SEE18569_RS07965 or (SEE18569_RS04305 or WP_000806786.1) | -
uridine kinase (dCTP:Uridine) | dCTP + Uridine => dCDP + H+ + UMP | cytosol | 2.7.1.48 | SEE18569_RS07965 or (WP_000806786.1 or SEE18569_RS04305) | -
uridine kinase (dUTP:Uridine) | dUTP + Uridine => dUDP + H+ + UMP | cytosol | 2.7.1.48 | SEE18569_RS07965 or (SEE18569_RS04305 or WP_000806786.1) | -
uridine kinase (dATP:Uridine) | dATP + Uridine => dADP + H+ + UMP | cytosol | 2.7.1.48 | SEE18569_RS07965 or (SEE18569_RS04305 or WP_000806786.1) | -
uridine kinase (dGTP:Uridine) | dGTP + Uridine => dGDP + H+ + UMP | cytosol | 2.7.1.48 | SEE18569_RS07965 or (SEE18569_RS04305 or WP_000806786.1) | -
uridine kinase (dTTP:Uridine) | dTTP + Uridine => dTDP + H+ + UMP | cytosol | 2.7.1.48 | SEE18569_RS07965 or (SEE18569_RS04305 or WP_000806786.1) | -
yUMP synthetase | alpha-D-Ribose 5-phosphate + uracil <=> H2O + Pseudouridine 5-phosphate | cytosol | 4.2.1.70 | (SEE18569_RS02770 and SEE18569_RS06785) or (SEE18569_RS12195 and SEE18569_RS18500 and (WP_000079130.1 or SEE18569_RS05545) and SEE18569_RS09570 and (SEE18569_RS09315 or WP_000846319.1) and SEE18569_RS07465) | -